Path2Models BMID000000140212: Amino sugar and nucleotide sugar metabolism
Organism: Vibrio splendidus (strain LGP32)
31 reactions and 60 genes.
The model assigns no subsystems; reactions are grouped by the KEGG pathway of their KEGG reaction, so a group may be only a fragment of its pathway. Arrows are two-way because the pipeline did not curate directions.

- UDP-D-glucose(2-) <=> UDP-alpha-D-galactose in the intracellular. UDP-glucose 4-epimerase (EC 5.1.3.2), encoded by VS_II0752 or MetaCyc_GH64_3832_MONOMER or MetaCyc_GH64_223_MONOMER. KEGG R00291.
- alpha-D-galactose 1-phosphate(2-) + UDP-D-glucose(2-) <=> alpha-D-glucose 1-phosphate(2-) + UDP-alpha-D-galactose in the intracellular. UDP-glucose:alpha-D-galactose-1-phosphate uridylyltransferase (EC 2.7.7.12), no gene assigned. KEGG R00955.
- alpha-D-glucose 6-phosphate(2-) <=> alpha-D-glucose 1-phosphate(2-) in the intracellular. alpha-D-Glucose 1-phosphate 1,6-phosphomutase (EC 5.4.2.10, 5.4.2.2, 5.4.2.5, 5.4.2.6, 5.4.2.8), encoded by VS_2252 or MetaCyc_GH64_2213_MONOMER or MetaCyc_GH64_2474_MONOMER. KEGG R00959.
- H(+) + diphosphate(3-) + UDP-D-glucose(2-) <=> H(+) + UTP (3-) + alpha-D-glucose 1-phosphate(2-) in the intracellular. UTP:alpha-D-glucose-1-phosphate uridylyltransferase (EC 2.7.7.9), encoded by VS_0321 or MetaCyc_GH64_303_MONOMER. KEGG R00289.
- H(+) + ATP + alpha-D-glucose 1-phosphate(2-) <=> diphosphate(3-) + ADP-D-glucose in the intracellular. ATP:alpha-D-glucose-1-phosphate adenylyltransferase (EC 2.7.7.27), encoded by VS_1082 or VS_II1279 or MetaCyc_GH64_4351_MONOMER or MetaCyc_GH64_1052_MONOMER. KEGG R00948.
- H(+) + GTP + alpha-D-mannose 1-phosphate(2-) <=> diphosphate(3-) + GDP-alpha-D-mannose in the intracellular. GTP:alpha-D-mannose-1-phosphate guanylyltransferase (EC 2.7.7.13), encoded by VS_II0389 or MetaCyc_GH64_3472_MONOMER. KEGG R00885.
- H(+) + GDP-alpha-D-mannose + phosphate <=> H(+) + GDP(2-) + alpha-D-mannose 1-phosphate(2-) in the intracellular. GDP:D-mannose-1-phosphate guanylyltransferase (EC 2.7.7.22), encoded by VS_II0389 or MetaCyc_GH64_3472_MONOMER. KEGG R00883.
- alpha-D-mannose 1-phosphate(2-) <=> D-mannopyranose 6-phosphate(2-) in the intracellular. D-mannose 6-phosphate 1,6-phosphomutase (EC 5.4.2.8), encoded by VS_II0364 or VS_II0388 or MetaCyc_GH64_3448_MONOMER or MetaCyc_GH64_3471_MONOMER or MetaCyc_GH64_2474_MONOMER. KEGG R01818.
- beta-D-fructofuranose 6-phosphate(2-) <=> D-mannopyranose 6-phosphate(2-) in the intracellular. D-mannose-6-phosphate aldose-ketose-isomerase (EC 5.3.1.8), encoded by VS_II0608 or VS_II1321 or MetaCyc_GH64_3215_MONOMER or MetaCyc_GH64_3690_MONOMER or MetaCyc_GH64_3884_MONOMER or MetaCyc_GH64_3891_MONOMER or MetaCyc_GH64_4392_MONOMER or MetaCyc_GH64_4421_MONOMER. KEGG R00772, R01819.
- H(+) + diphosphate(3-) + UDP-N-acetyl-alpha-D-glucosamine(2-) <=> H(+) + UTP (3-) + N-acetyl-alpha-D-glucosamine 1-phosphate(2-) in the intracellular. UTP:N-acetyl-alpha-D-glucosamine-1-phosphate uridylyltransferase (EC 2.7.7.23), encoded by VS_3150 or MetaCyc_GH64_3075_MONOMER. KEGG R00416.
- H(+) + CoA + N-acetyl-alpha-D-glucosamine 1-phosphate(2-) <=> acetyl-CoA(4-) + alpha-D-glucosamine 1-phosphate(1-) in the intracellular. Acetyl-CoA:D-glucosamine-1-phosphate N-acetyltransferase (EC 2.3.1.157), encoded by VS_3150 or MetaCyc_GH64_3075_MONOMER. KEGG R05332.
- H(+) + CoA + N-acetyl-D-glucosamine 6-phosphate <=> acetyl-CoA(4-) + 2-ammonio-2-deoxy-D-glucopyranose 6-phosphate(1-) in the intracellular. acetyl-CoA:D-glucosamine-6-phosphate N-acetyltransferase (EC 2.3.1.4), encoded by VS_2261. KEGG R02058.
- L-glutamine zwitterion + beta-D-fructofuranose 6-phosphate(2-) <=> 2-ammonio-2-deoxy-D-glucopyranose 6-phosphate(1-) + L-glutamate in the intracellular. L-glutamine:D-fructose-6-phosphate isomerase (deaminating) (EC 2.6.1.16), encoded by VS_0394 or VS_1480 or VS_II1435 or MetaCyc_GH64_376_MONOMER. KEGG R00768.
- H2O + 2-ammonio-2-deoxy-D-glucopyranose 6-phosphate(1-) <=> NH4(+) + beta-D-fructofuranose 6-phosphate(2-) in the intracellular. D-glucosamine-6-phosphate aminohydrolase (ketol isomerizing) (EC 3.5.99.6), encoded by VS_II1435 or VS_1480 or VS_0394 or MetaCyc_GH64_4506_MONOMER. KEGG R00765.
- beta-D-fructofuranose 6-phosphate(2-) <=> alpha-D-glucose 6-phosphate(2-) in the intracellular. alpha-D-Glucose 6-phosphate ketol-isomerase (EC 5.3.1.9), encoded by VS_0288 or MetaCyc_GH64_277_MONOMER. KEGG R02740.
- 2 H(+) + alpha-D-glucose 6-phosphate(2-) + Protein histidine <=> D-glucopyranose + Protein N(pi)-phospho-L-histidine in the intracellular. Protein-N(pai)-phosphohistidine:sugar N(pai)-phosphotransferase (EC 2.7.1.69), encoded by VS_1032 or VS_2292. KEGG R02738.
- 2 H(+) + N-acetyl-beta-muramate 6-phosphate + Protein histidine <=> N-acetylmuramate + Protein N(pi)-phospho-L-histidine in the intracellular. Protein-N(pai)-phosphohistidine:sugar N(pai)-phosphotransferase (EC 2.7.1.69), encoded by VS_2292. KEGG R08559.
- 2 H(+) + 2-ammonio-2-deoxy-D-glucopyranose 6-phosphate(1-) + Protein histidine <=> 2-ammonio-2-deoxy-D-glucopyranose + Protein N(pi)-phospho-L-histidine in the intracellular. Protein-N(pai)-phosphohistidine:sugar N(pai)-phosphotransferase (EC 2.7.1.69), encoded by VS_2649. KEGG R02631.
- 2 H(+) + N-acetyl-D-glucosamine 6-phosphate + Protein histidine <=> N-acetyl-D-glucosamine + Protein N(pi)-phospho-L-histidine in the intracellular. Protein-N(pai)-phosphohistidine:sugar N(pai)-phosphotransferase (EC 2.7.1.69), encoded by VS_2186 or VS_2260. KEGG R05199.
- H(+) + N-acetyl-D-glucosamine 6-phosphate + ADP <=> N-acetyl-D-glucosamine + ATP in the intracellular. D-Mannitol:NAD+ 2-oxidoreductase (EC 2.7.1.59), encoded by VS_1507. KEGG R01201.
- N,N'-diacetylchitobiose + H2O <=> 2 N-acetyl-D-glucosamine in the intracellular. chitobiose N-acetylglucosaminohydrolase (EC 3.2.1.52), encoded by VS_0546 or VS_0765 or VS_2513 or VS_II0041 or MetaCyc_GH64_3127_MONOMER or MetaCyc_GH64_527_MONOMER or MetaCyc_GH64_2472_MONOMER. KEGG R00022, R06141.
- H2O + chitin <=> N-acetyl-D-glucosamine + chitin in the intracellular. D-Mannitol:NAD+ 2-oxidoreductase (EC 3.2.1.14), encoded by VS_II0546 or VS_II1414. KEGG R01206, R06081.
- H2O + chitin <=> N-acetyl-D-glucosaminide + chitin in the intracellular. [1,4-(N-Acetyl-beta-D-glucosaminyl)]n glycanohydrolase (EC 3.2.1.14), encoded by VS_II0546 or VS_II1414. KEGG R02334, R06082.
- H(+) + 2-ammonio-2-deoxy-D-glucopyranose 6-phosphate(1-) + ADP <=> ATP + 2-ammonio-2-deoxy-D-glucopyranose in the intracellular. ATP:D-glucosamine 6-phosphotransferase (EC 2.7.1.1, 2.7.1.59, 2.7.1.8), no gene assigned. KEGG R01961.
- H2O + N-acetyl-D-glucosamine 6-phosphate <=> acetate + 2-ammonio-2-deoxy-D-glucopyranose 6-phosphate(1-) in the intracellular. N-Acetyl-D-glucosamine-6-phosphate amidohydrolase (EC 3.5.1.25), encoded by VS_2261 or MetaCyc_GH64_2222_MONOMER. KEGG R02059.
- alpha-D-glucosamine 1-phosphate(1-) <=> 2-ammonio-2-deoxy-D-glucopyranose 6-phosphate(1-) in the intracellular. D-Glucosamine 1-phosphate 1,6-phosphomutase (EC 5.4.2.10, 5.4.2.2), encoded by VS_2488 or MetaCyc_GH64_2447_MONOMER. KEGG R02060.
- N-acetyl-D-glucosamine 6-phosphate <=> N-acetyl-alpha-D-glucosamine 1-phosphate(2-) in the intracellular. N-Acetyl-D-glucosamine 1-phosphate 1,6-phosphomutase (EC 5.4.2.3), no gene assigned. KEGG R08193.
- UDP-N-acetyl-alpha-D-glucosamine(2-) + phosphoenolpyruvate <=> UDP-N-acetyl-3-O-(1-carboxylatovinyl)-alpha-D-glucosamine + phosphate in the intracellular. Phosphoenolpyruvate:UDP-N-acetyl-D-glucosamine 1-carboxyvinyl-transferase (EC 2.5.1.7), encoded by VS_2744 or MetaCyc_GH64_2694_MONOMER. KEGG R00660.
- H(+) + NADH(2-) + UDP-N-acetyl-3-O-(1-carboxylatovinyl)-alpha-D-glucosamine <=> UDP-N-acetyl-alpha-D-muramate + NAD(+) in the intracellular. UDP-N-acetylmuramate:NADP+ oxidoreductase (EC 1.1.1.158), encoded by VS_2980. KEGG R03191.
- H(+) + UDP-N-acetyl-3-O-(1-carboxylatovinyl)-alpha-D-glucosamine + NADPH <=> NADP(+) + UDP-N-acetyl-alpha-D-muramate in the intracellular. UDP-N-acetylmuramate:NADP+ oxidoreductase (EC 1.1.1.158), encoded by VS_2980 or MetaCyc_GH64_2924_MONOMER. KEGG R03192.
- (R)-lactate + N-acetyl-D-glucosamine 6-phosphate <=> N-acetyl-beta-muramate 6-phosphate + H2O in the intracellular. N-acetylmuramate 6-phosphate hydro-lyase (N-acetyl-D-glucosamine 6-phosphate forming) (EC 4.2.1.126), encoded by VS_0544 or MetaCyc_GH64_525_MONOMER. KEGG R08555.